De Novo Triacylglycerol Biosynthesis TG(16:0/20:4(8Z,11Z,14Z,17Z)/24:1(15Z)) (SMP0074166, PW075182)

Organism: Bos taurus
Category: Metabolic

Description
A triglyceride (TG, triacylglycerol, TAG, or triacylglyceride) is an ester derived from glycerol and three fatty acids. Triglycerides are the main constituents of body fat in humans and other animals, as well as vegetable fat. They are also present in the blood to enable the bidirectional transference of adipose fat and blood glucose from the liver, and are a major component of human skin oils (Wikipedia). De novo biosynthesis of triglycerides is also known as the phosphatidic acid pathway, and it is mainly associated with the liver and adipose tissue. All membrane-localized enzymes are coloured dark green in the image. First, dihydroxyacetone phosphate (or glycerone phosphate) from glycolysis is used by the cytosolic enzyme glycerol-3-phosphate dehydrogenase [NAD(+)] to synthesize sn-glycerol 3-phosphate. Second, the mitochondrial outer membrane enzyme glycerol-3-phosphate acyltransferase esterifies an acyl-group to the sn-1 position of sn-glycerol 3-phosphate to form 1-acyl-sn-glycerol 3-phosphate (lysophosphatidic acid or LPA). The next three steps are localized to the endoplasmic reticulum membrane. The enzyme 1-acyl-sn-glycerol-3-phosphate acyltransferase converts LPA into phosphatidic acid (1,2-diacyl-sn-glycerol 3-phosphate) by esterifying an acyl-group to the sn-2 position of the glycerol backbone. Next, magnesium-dependent phosphatidate phosphatase catalyzes the conversion of phosphatidic acid into diacylglycerol. Last, the enzyme diacylglycerol O-acyltransferase synthesizes triacylglycerol from diacylglycerol and a fatty acyl-CoA.

Reactions
1. NADH + Dihydroxyacetone phosphate + Hydrogen Ion => NAD + Glycerol 3-phosphate; catalyst: Glycerol-3-phosphate dehydrogenase [NAD(+)], cytoplasmic (GPD1)
2. Palmityl-CoA + Glycerol 3-phosphate => Coenzyme A + LPA(16:0/0:0); catalyst: Dihydroxyacetone phosphate acyltransferase (GNPAT)
3. Transport: LPA(16:0/0:0) [Mitochondrial Outer Membrane] => LPA(16:0/0:0) [Endoplasmic Reticulum Membrane]
4. LPA(16:0/0:0) + Eicosatetraenoyl-CoA => Coenzyme A + PA(16:0/20:4(8Z,11Z,14Z,17Z)); catalyst: 1-acyl-sn-glycerol-3-phosphate acyltransferase alpha (AGPAT1)
5. Water + PA(16:0/20:4(8Z,11Z,14Z,17Z)) => DG(16:0/20:4(8Z,11Z,14Z,17Z)/0:0) + Phosphate; catalyst: Lipin 1 (LPIN1)
6. Nervonoyl-CoA + DG(16:0/20:4(8Z,11Z,14Z,17Z)/0:0) => Coenzyme A + TG(16:0/20:4(8Z,11Z,14Z,17Z)/24:1(15Z)); catalyst: Diacylglycerol O-acyltransferase 1 (DGAT1)

Linked pathways
Glycolysis via Dihydroxyacetone phosphate

Proteins
Glycerol-3-phosphate dehydrogenase [NAD(+)], cytoplasmic (GPD1, Q5EA88); Dihydroxyacetone phosphate acyltransferase (GNPAT, A4IF87); Lipin 1 (LPIN1, E1BPE8); Diacylglycerol O-acyltransferase 1 (DGAT1, Q8MK44); 1-acyl-sn-glycerol-3-phosphate acyltransferase alpha (AGPAT1, Q95JH2)

Metabolites
Coenzyme A; DG(16:0/20:4(8Z,11Z,14Z,17Z)/0:0); Dihydroxyacetone phosphate; Eicosatetraenoyl-CoA; Glycerol 3-phosphate; Hydrogen Ion; LPA(16:0/0:0); NAD; NADH; Nervonoyl-CoA; PA(16:0/20:4(8Z,11Z,14Z,17Z)); Palmityl-CoA; Phosphate; TG(16:0/20:4(8Z,11Z,14Z,17Z)/24:1(15Z)); Water